S5_minglc_871_04-11-2021 (andreas-wagner-uzh/community-assembly-2022): Phenylalanine, tyrosine and tryptophan biosynthesis
Organism: an organism or community that the file does not name
6 reactions.
The model file names no subsystems; reactions are grouped by the subsystem or pathway that their identifiers have in BiGG, VMH, KEGG or MetaCyc, so a group may be only a fragment of its pathway.

reaction | equation | compartment | EC | gene rule | PMID
R00733: L-arogenate:NAD+ oxidoreductase | NADP + Pretyrosine → NADPH + CO2 + H+ + L-Tyrosine | cytosol | - | - | -
R01872: Quinate:NAD+ 5-oxidoreductase | NAD + quin ⇌ NADH + H+ + 3dhq | cytosol | - | - | -
R06847: shikimate:NAD+ 3-oxidoreductase | NAD + skm ⇌ NADH + H+ + 3dhsk | cytosol | - | - | -
R02340: (1S,2R)-1-C-(indol-3-yl)glycerol 3-phosphate | 3ig3p → Glyceraldehyde3-phosphate + indole | cytosol | - | - | -
R07276: L-arogenate:2-oxoglutarate aminotransferase | 2-Oxoglutarate + Pretyrosine ⇌ L-Glutamate + pphn | cytosol | - | - | -
R00985: Chorismate pyruvate-lyase (amino-accepting) | NH3 + chor → H2O + Pyruvate + anth | cytosol | - | - | -